One subsystem of AGORA2 Staphylococcus aureus M0660, a genome-scale metabolic model of Staphylococcus aureus M0660, version 2.01: 17 reactions and 16 genes.

1. ATP phosphoribosyltransferase, EC 2.4.2.17
   ATP + 5-Phospho-alpha-D-ribose 1-diphosphate → Diphosphate + 1-(5-Phosphoribosyl)-ATP  (cytosol)
   Genes: 1213722.3.511_2.peg
   MetaNetX MNXR68424

2. phosphoribosyl-ATP pyrophosphatase, EC 3.6.1.31
   H2O + 1-(5-Phosphoribosyl)-ATP → H+ + Diphosphate + 1-(5-Phosphoribosyl)-AMP  (cytosol)
   Genes: 1213722.3.503_5_4.peg
   MetaNetX MNXR4426

3. phosphoribosyl-AMP cyclohydrolase, EC 3.5.4.19
   H2O + 1-(5-Phosphoribosyl)-AMP → 1-(5-Phosphoribosyl)-5-[(5-phosphoribosylamino)methylideneamino]imidazole-4-carboxamide  (cytosol)
   Genes: 1213722.3.503_5_4.peg
   MetaNetX MNXR4424

4. 1-(5-phosphoribosyl)-5-[(5-phosphoribosylamino)methylideneamino)imidazole-4-carboxamide isomerase, EC 5.3.1.16
   1-(5-Phosphoribosyl)-5-[(5-phosphoribosylamino)methylideneamino]imidazole-4-carboxamide ⇌ 5-[(5-phospho-1-deoxyribulos-1-ylamino)methylideneamino]-1-(5-phosphoribosyl)imidazole-4-carboxamide  (cytosol)
   Genes: 1213722.3.505_6.peg
   MetaNetX MNXR4439

5. Imidazole-glycerol-3-phosphate synthase, EC 2.4.2.-
   L-glutamine + 5-[(5-phospho-1-deoxyribulos-1-ylamino)methylideneamino]-1-(5-phosphoribosyl)imidazole-4-carboxamide → 5-Amino-1-(5-Phospho-D-ribosyl)imidazole-4-carboxamide + D-erythro-1-(Imidazol-4-yl)glycerol 3-phosphate + L-glutamate + H+  (cytosol)
   Genes: 1213722.3.506_7.peg
   MetaNetX MNXR31741

6. imidazoleglycerol-phosphate dehydratase, EC 4.2.1.19
   D-erythro-1-(Imidazol-4-yl)glycerol 3-phosphate → H2O + 3-(Imidazol-4-yl)-2-oxopropyl phosphate  (cytosol)
   Genes: 1213722.3.507_8.peg
   MetaNetX MNXR3090

7. Histidinol-phosphate aminotransferase (EC 2.6.1.9)
   2-Oxoglutarate + L-Histidinol phosphate ⇌ L-glutamate + 3-(Imidazol-4-yl)-2-oxopropyl phosphate  (cytosol)
   Genes: B458_RS06635 and B458_RS16050
   MetaNetX MNXR31722

8. histidinol-phosphatase, EC 3.1.3.15
   H2O + L-Histidinol phosphate → L-Histidinol + phosphate  (cytosol)
   MetaNetX MNXR2969

9. histidinol dehydrogenase, EC 1.1.1.23
   H2O + L-Histidinol + 2 NAD+ → 3 H+ + L-histidine + 2 NADH  (cytosol)
   Genes: 1213722.3.509_15.peg
   MetaNetX MNXR2968

10. Histidase, EC 4.3.1.3
   L-histidine → Ammonium + Urocanate  (cytosol)
   Genes: B458_RS06850
   MetaNetX MNXR83116

11. Urocanase, EC 4.2.1.49
   H2O + Urocanate → 4-Imidazolone-5-propanoate  (cytosol)
   Genes: B458_RS04940
   KEGG R02914; MetaNetX MNXR105150

12. Imidazolonepropionase, EC 3.5.2.7
   4-Imidazolone-5-propanoate + H2O → N-Formimidoyl-L-glutamate + H+  (cytosol)
   Genes: B458_RS04935
   Rhea 23663; KEGG R02288; MetaNetX MNXR100896

13. formimidoylglutamase, EC 3.5.3.8
   N-Formimidoyl-L-glutamate + H2O + H+ → Formamide + L-glutamate  (cytosol)
   Genes: B458_RS04955
   MetaNetX MNXR33152

14. L-histidinol:NAD+ oxidoreductase
   L-Histidinol + NAD+ ⇌ H+ + L-Histidinal + NADH  (cytosol)
   Genes: B458_RS06640
   MetaNetX MNXR58251

15. L-histidinal:NAD+ oxidoreductase
   H2O + L-Histidinal + NAD+ → 2 H+ + L-histidine + NADH  (cytosol)
   Genes: B458_RS06640
   MetaNetX MNXR59227

16. Imidazole Acetaldeyde Dehydrogenase, EC 1.2.1.3
   H2O + imidazole-4-acetaldehyde + NAD+ → 2 H+ + imidazol-4-ylacetate + NADH  (cytosol)
   Genes: B458_RS13325 or B458_RS12395
   Rhea 31062; KEGG R04065; MetaNetX MNXR95745

17. iad[c] amidohydrolase, EC 3.5.1.4
   H2O + Indole-3-acetamide → indole-3-acetate + Ammonium  (cytosol)
   Genes: B458_RS12865
   MetaNetX MNXR81679

Subsystem: Histidine metabolism